Pantoea.dispersa_3_model (LanCong07/maize): Transport, extracellular
Organism: Pantoea dispersa
18 reactions.
The model file names no subsystems; reactions are grouped by the subsystem or pathway that their identifiers have in BiGG, VMH, KEGG or MetaCyc, so a group may be only a fragment of its pathway.

1. N-acetylneuraminate proton symport (ACNAMt2)
   N-Acetylneuraminate [extracellular space] + H+ [extracellular space] → N-Acetylneuraminate [cytosol] + H+ [cytosol]

2. L arganine reversible transport via proton symport (ARGt2r)
   L-Arginine [extracellular space] + H+ [extracellular space] → L-Arginine [cytosol] + H+ [cytosol]

3. Benzoate transport (diffusion) (BZt)
   Benzoate [extracellular space] ⇌ Benzoate [cytosol]
   Genes: none (spontaneous)

4. CO2 transporter via diffusion (CO2t)
   CO2 [extracellular space] ⇌ CO2 [cytosol]
   Genes: none (spontaneous)

5. L cysteine reversible transport via proton symport (CYSt2r)
   L-Cysteine [extracellular space] + H+ [extracellular space] → L-Cysteine [cytosol] + H+ [cytosol]

6. H2O transport via diffusion (H2Ot)
   H2O [extracellular space] ⇌ H2O [cytosol]
   Genes: none (spontaneous)

7. Potassium reversible transport  via proton symport (Kt2r)
   H+ [extracellular space] + Potassium [extracellular space] → H+ [cytosol] + Potassium [cytosol]

8. Lactose transport via proton symport (LCTSt)
   H+ [extracellular space] + Lactose [extracellular space] → H+ [cytosol] + Lactose [cytosol]

9. L lysine reversible transport via proton symport (LYSt2r)
   H+ [extracellular space] + L-Lysine [extracellular space] → H+ [cytosol] + L-Lysine [cytosol]

10. Nmntp (NMNTP)
   H+ [extracellular space] + NMN [extracellular space] → H+ [cytosol] + NMN [cytosol]

11. L proline reversible transport via proton symport (PROt2r)
   H+ [extracellular space] + L-Proline [extracellular space] → H+ [cytosol] + L-Proline [cytosol]

Boundary reactions, extracellular space, both ways: Ethanol; Nicotinate; O2; Thymine; Uracil.

Boundary reactions, extracellular space, leaves the system: Fe2+.

Boundary reactions, cytosol, both ways: Glyoxylate.